AGORA2 Bacteroides uniformis ATCC 8492: Nucleotide interconversion
Organism: Bacteroides uniformis ATCC 8492
54 reactions and 33 genes.

- 2,3-cyclic UMP(1-) + H2O → 3-UMP(2-) + H+ in the cytosol. 2,3-Cyclic UMP 3-nucleotidohydrolase (EC 3.1.4.16), encoded by 411479.1.peg.1439 or 411479.1.peg.2180.
- 2,3-Cyclic CMP + H2O → 3-cmp + H+ in the cytosol. 2,3-Cyclic CMP 3-nucleotidohydrolase (EC 3.1.4.16), encoded by 411479.1.peg.1439 or 411479.1.peg.2180.
- 2,3-Cyclic AMP + H2O → 3-AMP(2-) + H+ in the cytosol. 2,3-Cyclic AMP 3-nucleotidohydrolase (EC 3.1.4.16), encoded by 411479.1.peg.1439 or 411479.1.peg.2180.
- 2,3-Cyclic GMP + H2O → 3-GMP + H+ in the cytosol. 2,3-Cyclic GMP 3-nucleotidohydrolase (EC 3.1.4.16), encoded by 411479.1.peg.1439 or 411479.1.peg.2180.
- AMP + ATP ⇌ 2 ADP in the cytosol. Adenylate Kinase (EC 2.7.4.3), encoded by 411479.1.67_17.peg.
- AMP + dTTP ⇌ ADP + dTDP in the cytosol. adenylate kinase (dTTP), encoded by 411479.1.67_17.peg.
- AMP + GTP ⇌ ADP + GDP in the cytosol. Adentylate Kinase (GTP) (EC 2.7.4.10, 2.7.4.4), encoded by 411479.1.67_17.peg.
- ADPribose + H2O → AMP + 2 H+ + alpha-D-Ribose 5-phosphate in the cytosol. ADPribose Diphosphatase (EC 3.6.1.13), encoded by 411479.1.peg.1827.
- Adenylylselenate + ATP → 3-Phosphoadenylylselenate + ADP + H+ in the cytosol. Adenylyl-Selenate Kinase (EC 2.7.1.25), encoded by 411479.10.peg.1516.
- L-aspartate + GTP + IMP → N6-(1,2-Dicarboxyethyl)-AMP + GDP + 2 H+ + phosphate in the cytosol. Adenylosuccinate Synthase (EC 6.3.4.4), encoded by 411479.1.1321.peg.
- AMP + H2O → Adenine + alpha-D-Ribose 5-phosphate in the cytosol. AMP nucleosidase (EC 3.2.2.4), encoded by 411479.1.peg.2107.
- Adenosine + phosphate ⇌ Adenine + alpha-D-Ribose 1-phosphate in the cytosol. Purine-Nucleoside Phosphorylase (Adenosine) (EC 2.4.2.1), encoded by 411479.1.peg.1666 or 411479.1.peg.2516.
- phosphate + xanthosine ⇌ alpha-D-Ribose 1-phosphate + Xanthine in the cytosol. Purine-Nucleoside Phosphorylase (Xanthosine) (EC 2.4.2.-, 2.4.2.1), encoded by 411479.1.peg.1666 or 411479.1.peg.2516.
- H2O + adenosine 3,5-bismonophosphate(4-) → AMP + phosphate in the cytosol. 3, 5-Bisphosphate Nucleotidase (EC 3.1.3.7, 3.1.3.97), encoded by 411479.1.peg.1518.
- ATP + Ammonium + UTP → ADP + CTP + 2 H+ + phosphate in the cytosol. CTP Synthase (NH3) (EC 6.3.4.2), encoded by 411479.1.peg.2738.
- AMP + CTP ⇌ ADP + CDP in the cytosol. adenylate kinase (CTP), encoded by 411479.1.67_17.peg.
- ATP + CMP ⇌ ADP + CDP in the cytosol. Cytidylate Kinase (CMP) (EC 2.7.4.14, 2.7.4.25), encoded by 411479.1.peg.1802 or 411479.1.peg.1833.
- CTP + Reduced thioredoxin → dCTP + H2O + Oxidized thioredoxin in the cytosol. ribonucleoside-triphosphate reductase (CTP) (EC 1.17.4.2), encoded by 411479.1.peg.1926.
- AMP + dCTP ⇌ ADP + dCDP in the cytosol. adenylate kinase (dCTP), encoded by 411479.1.67_17.peg.
- ATP + dCMP ⇌ ADP + dCDP in the cytosol. Cytidylate Kinase (dCMP) (EC 2.7.4.13, 2.7.4.14, 2.7.4.25), encoded by 411479.1.peg.1802 or 411479.1.peg.1833.
- ATP + Cytidine → ADP + CMP + H+ in the cytosol. ATPcytidine 5-Phosphotransferase (EC 2.7.1.213, 2.7.1.48), encoded by 411479.1.peg.3408 or 411479.1.peg.4016.
- Cytidine + GTP → CMP + GDP + H+ in the cytosol. cytidine kinase (GTP) (EC 2.7.1.213, 2.7.1.48), encoded by 411479.1.peg.3408 or 411479.1.peg.4016.
- Cytidine + ITP(3-) → CMP + H+ + IDP(3-) in the cytosol. ITPcytidine 5-phosphotransferase (EC 2.7.4.14), encoded by 411479.1.peg.1802 or 411479.1.peg.1833.
- Cytidine + UTP → CMP + H+ + UDP in the cytosol. UTPcytidine 5-phosphotransferase (EC 2.7.1.48), encoded by 411479.1.peg.3408 or 411479.1.peg.4016.
- ATP + dGMP ⇌ ADP + dGDP in the cytosol. Deoxyguanylate Kinase (dGMP:ATP) (EC 2.7.4.12, 2.7.4.13, 2.7.4.8), encoded by 411479.1.peg.1731.
- AMP + dGTP ⇌ ADP + dGDP in the cytosol. adenylate kinase (dGTP), encoded by 411479.1.67_17.peg.
- ATP + Deoxyuridine → ADP + dUMP + H+ in the cytosol. Deoxyuridine Kinase (ATP:Deoxyuridine) (EC 2.7.1.145, 2.7.1.21), encoded by 411479.1.peg.2418.
- dUMP + 5,10-Methylenetetrahydrofolate → 7,8-Dihydrofolate + dTMP in the cytosol. Thymidylate Synthase (EC 2.1.1.45), encoded by 411479.1.1789_20.peg.
- ATP + dTMP → ADP + dTDP in the cytosol. DTMP Kinase (EC 2.7.4.12, 2.7.4.13, 2.7.4.9), no gene assigned.
- ATP + dUMP ⇌ ADP + dUDP in the cytosol. ATP:dUMP Phosphotransferase (EC 3.2.1.18), encoded by 411479.1.peg.339.
- AMP + dUTP ⇌ ADP + dUDP in the cytosol. adenylate kinase (dUTP), encoded by 411479.1.67_17.peg.
- Deoxyuridine + phosphate ⇌ 2-Deoxy-D-ribose 1-phosphate + uracil in the cytosol. Deoxyuridine Phosphorylase (EC 2.4.2.1, 2.4.2.2, 2.4.2.3, 2.4.2.4), encoded by 411479.1.peg.1666 or 411479.1.peg.2516.
- H2O + IMP + NAD+ → H+ + NADH + Xanthosine 5-phosphate in the cytosol. IMP Dehydrogenase (EC 1.1.1.205), encoded by 411479.1.21_19.peg or 411479.1.22_19.peg.
- ATP + L-glutamine + H2O + Xanthosine 5-phosphate → AMP + L-glutamate + GMP + 2 H+ + Diphosphate in the cytosol. GMP Synthase (EC 6.3.5.2), encoded by 411479.1.2946_17.peg.
- ATP + GMP ⇌ ADP + GDP in the cytosol. Guanylate Kinase (GMP:ATP) (EC 2.7.4.8), encoded by 411479.1.peg.1731.
- dATP + GMP ⇌ dADP + GDP in the cytosol. guanylate kinase (GMPdATP) (EC 2.7.4.8), encoded by 411479.1.peg.1731.
- AMP + dATP ⇌ ADP + dADP in the cytosol. adenylate kinase (dATP), encoded by 411479.1.67_17.peg.
- ATP + dAMP(2-) ⇌ ADP + dADP in the cytosol. ATP:AMP Phosphotransferase Ec:2.7.4.11, encoded by 411479.1.peg.67.
- GMP + H2O → Guanosine + phosphate in the cytosol. 5-Nucleotidase (GMP) (EC 3.1.3.5), encoded by 411479.1.peg.2180 or (411479.1.peg.691 and 411479.1.peg.693).
- H2O + Xanthosine 5-phosphate → phosphate + xanthosine in the cytosol. 5-Nucleotidase (XMP) (EC 3.1.3.5), encoded by 411479.1.peg.2180 or (411479.1.peg.691 and 411479.1.peg.693).
- dAMP(2-) + H2O → 2-deoxyadenosine + phosphate in the cytosol. 5-Nucleotidase (dAMP) (EC 3.1.3.5, 3.1.3.89), encoded by 411479.1.peg.2180 or (411479.1.peg.691 and 411479.1.peg.693).
- AMP + H2O → Adenosine + phosphate in the cytosol. 5-Nucleotidase (AMP) (EC 3.1.3.5), encoded by 411479.1.peg.2180 or (411479.1.peg.691 and 411479.1.peg.693).
- dGMP + H2O → Deoxyguanosine + phosphate in the cytosol. 5-Nucleotidase (dGMP) (EC 3.1.3.5, 3.1.3.89), encoded by 411479.1.peg.2180 or (411479.1.peg.691 and 411479.1.peg.693).
- H2O + Guanosine 3,5-bis(diphosphate) → GDP + Diphosphate in the cytosol. guanosine-3,5-bis(diphosphate) 3-diphosphatase (EC 3.1.7.2), encoded by 411479.1.peg.266.
- ATP + Reduced thioredoxin → dATP + H2O + Oxidized thioredoxin in the cytosol. ribonucleoside-triphosphate reductase (ATP) (EC 1.17.4.2), encoded by 411479.1.peg.1926.
- GTP + Reduced thioredoxin → dGTP + H2O + Oxidized thioredoxin in the cytosol. ribonucleoside-triphosphate reductase (GTP) (EC 1.17.4.2), encoded by 411479.1.peg.1926.
- dGTP + H2O → Deoxyguanosine + triphosphate(5-) in the cytosol. Nucleoside triphosphate tripolyhydrolase (EC 3.1.5.1), encoded by 411479.1.peg.3331 or 411479.1.peg.84.
- AMP + triphosphate(5-) ⇌ ADP + Diphosphate in the cytosol. adenylate kinase (Inorganic triphosphate) (EC 2.7.4.3), encoded by 411479.1.peg.67.
- Reduced thioredoxin + UTP → dUTP + H2O + Oxidized thioredoxin in the cytosol. ribonucleoside-triphosphate reductase (UTP) (EC 1.17.4.2), encoded by 411479.1.peg.1926.
- ATP + H+ + sulfate → 5-adenylyl sulfate(2-) + Diphosphate in the cytosol. Sulfate Adenylyltransferase (EC 2.7.7.4), encoded by 411479.1.1514_9.peg or 411479.1.1515_10.peg.
- 5-adenylyl sulfate(2-) + ATP → ADP + H+ + Phosphoadenosine phosphosulfate in the cytosol. Adenylyl-Sulfate Kinase (EC 2.7.1.25), encoded by 411479.1.1516.peg.
- ATP + Thymidine → ADP + dTMP + H+ in the cytosol. Thymidine Kinase (ATP:Thymidine) (EC 2.7.1.145, 2.7.1.21), encoded by 411479.1.peg.2418.
- ATP + UMP ⇌ ADP + UDP in the cytosol. UMP Kinase (EC 2.7.4.14, 2.7.4.22, 2.7.4.4), encoded by 411479.10.peg.339.
- AMP + UTP ⇌ ADP + UDP in the cytosol. Uridine triphosphate:AMP phosphotransferase (EC 2.7.4.10), encoded by 411479.1.67_17.peg.